Valine, leucine, and isoleucine metabolism in Escherichia coli 042
Subsystem of AGORA2 Escherichia coli 042, a genome-scale metabolic model of Escherichia coli 042, version 2.01. It holds 32 reactions and 40 genes.

reaction | equation | compartment | EC | gene rule | PMID
ACOADH2: acyl-CoA dehydrogenase (Isobutiryl-CoA) | 2 isobutyryl-CoA(4-) + O2 => 2 2-Methylprop-2-enoyl-CoA + 2 H2O | cytosol | 1.3.8.1 | EC042_RS01290 | -
ALAM: (2S)-alpha-Leucine 2,3-aminomutase | L-leucine <=> (3R)-beta-Leucine | cytosol | - | EC042_RS13435 | -
DHAD1: dihydroxy-acid dehydratase (2,3-dihydroxy-3-methylbutanoate) | (R)-2,3-Dihydroxy-3-methylbutanoate => 3-methyl-2-oxobutanoate + H2O | cytosol | 4.2.1.9 | 216592.3.4300.peg | -
3MOBS: 3-methyl-2-oxobutanoate synthase | 3-Carboxy-3-hydroxy-4-methylpentanoate + CoA + H+ <=> 3-methyl-2-oxobutanoate + Acetyl-CoA + H2O | cytosol | 2.3.3.13, 4.1.3.12 | 216592.3.85.peg | -
VALTA: Valine Transaminase | 2-Oxoglutarate + L-valine <=> 3-methyl-2-oxobutanoate + L-glutamate | cytosol | 2.6.1.42, 2.6.1.6 | 216592.3.4299_18.peg | -
VPAMTr: Valine-pyruvate aminotransferase, reversible | Pyruvate + L-valine <=> 3-methyl-2-oxobutanoate + L-alanine | cytosol | 2.6.1.66 | 216592.3.4029.peg | -
ILETA: Isoleucine Transaminase | 2-Oxoglutarate + L-isoleucine <=> 3-methyl-2-oxopentanoate + L-glutamate | cytosol | 2.6.1.42 | 216592.3.4299_18.peg | -
OIVD3: 2-oxoisovalerate dehydrogenase (acylating; 3-methyl-2-oxopentanoate) | 3-methyl-2-oxopentanoate + CoA + NAD+ => 2-methylbutanoyl-CoA(4-) + CO2 + NADH | cytosol | 1.2.1.25 | - | -
ACOAD20: (S)-2-methylbutanoyl-CoA:oxygen 2,3-oxidoreductase | 2 2-methylbutanoyl-CoA(4-) + O2 => 2 2-methylcrotonoyl-CoA(4-) + 2 H2O | cytosol | 1.3.8.1 | EC042_RS01290 | -
LEUTA: Leucine Transaminase | 2-Oxoglutarate + L-leucine <=> 4-methyl-2-oxopentanoate + L-glutamate | cytosol | 2.6.1.42, 2.6.1.6, 2.6.1.67 | 216592.3.4299_18.peg | -
OIVD1r: 2-oxoisovalerate dehydrogenase (acylating; 4-methyl-2-oxopentaoate) | 4-methyl-2-oxopentanoate + CoA + NAD+ <=> CO2 + Isovaleryl-CoA + NADH | cytosol | 1.2.1.25 | - | -
HIBD: 3 hydroxyisobutyrate dehydrogenase | 3-hydroxy-2-methylpropanoate + NAD+ => 2-methyl-3-oxopropanoate + H+ + NADH | cytosol | 1.1.1.31 | EC042_RS22490 or EC042_RS13800 | -
IPMD2: (2R,3S)-3-methylmalate:NAD+ oxidoreductase | D-erythro-3-Methylmalate + NAD+ => 2-Oxobutanoate + CO2 + NADH | cytosol | - | 216592.3.84.peg | -
ACHBPL: (S)-2-Aceto-2-hydroxybutanoate pyruvate-lyase (carboxylating) | 2-Oxobutanoate + Hydroxy ethyl Thiamin diphosphate <=> (S)-2-Aceto-2-hydroxybutanoate + Thiamine diphosphate | cytosol | 2.2.1.6 | 216592.3.4178_7.peg or 216592.3.4179_6.peg or 216592.3.4297_6.peg or 216592.3.4298_7.peg or 216592.3.4945_7.peg or 216592.3.88_6.peg or 216592.3.89_7.peg | -
2AHBUTI: (S)-2-Aceto-2-hydroxybutanoate isomerase | (S)-2-Aceto-2-hydroxybutanoate <=> (R)-3-Hydroxy-3-methyl-2-oxopentanoate | cytosol | 1.1.1.86, 5.4.99.3 | (EC042_RS22100 or WP_000024951.1) or (EC042_RS22100 or WP_000024951.1) | -
23DHMPO: (R)-2,3-Dihydroxy-3-methylpentanoate:NADP+ oxidoreductase | (R)-2,3-Dihydroxy-3-methylpentanoate + NADP+ <=> (R)-3-Hydroxy-3-methyl-2-oxopentanoate + H+ + NADPH | cytosol | 1.1.1.86 | (WP_000024951.1 or EC042_RS22100) or (EC042_RS22100 or WP_000024951.1) | -
KARA2: ketol-acid reductoisomerase (2-Acetolactate) | (S)-2-Aceto-2-hydroxybutanoate + H+ + NADPH <=> (R)-2,3-Dihydroxy-3-methylpentanoate + NADP+ | cytosol | 1.1.1.86 | 216592.3.4303.peg | -
DHAD2: Dihydroxy-acid dehydratase (2,3-dihydroxy-3-methylpentanoate) | (R)-2,3-Dihydroxy-3-methylpentanoate => 3-methyl-2-oxopentanoate + H2O | cytosol | 4.2.1.9 | 216592.3.4300.peg | -
ACLS_a: pyruvatethiamin diphosphate acetaldehydetransferase | H+ + Pyruvate + Thiamine diphosphate => CO2 + Hydroxy ethyl Thiamin diphosphate | cytosol | 2.2.1.6 | ((EC042_RS22070 or EC042_RS00445 or EC042_RS21395) and (EC042_RS25365 or EC042_RS21390 or WP_001252744.1 or EC042_RS22075 or EC042_RS00450)) or EC042_RS00625 or (WP_001387298.1 or WP_000751630.1 or WP_000168423.1) | -
ACLS_b: 2-Acetolactate pyruvate-lyase (carboxylating) | (S)-2-Acetolactate + Thiamine diphosphate <=> Hydroxy ethyl Thiamin diphosphate + Pyruvate | cytosol | 2.2.1.6 | 216592.3.4178_7.peg or 216592.3.4179_6.peg or 216592.3.4297_6.peg or 216592.3.4298_7.peg or 216592.3.4945_7.peg or 216592.3.88_6.peg or 216592.3.89_7.peg | -
ACLS: acetolactate synthase | H+ + 2 Pyruvate => (S)-2-Acetolactate + CO2 | cytosol | 2.2.1.6 | WP_001387298.1 or WP_000168423.1 or WP_000751630.1 | -
ALACI: (S)-2-Acetolactate isomerase | (S)-2-Acetolactate <=> 2-Oxo-3-hydroxyisovalerate | cytosol | 5.4.99.3, 1.1.1.86 | 216592.3.4303.peg | -
KARA3: ketol-acid reductoisomerase (2,3-dihydroxy-3-methylbutanoate) | (R)-2,3-Dihydroxy-3-methylbutanoate + NADP+ <=> 2-Oxo-3-hydroxyisovalerate + H+ + NADPH | cytosol | 1.1.1.86 | 216592.3.4303.peg | -
KARA1: ketol-acid reductoisomerase (2,3-dihydroxy-3-methylbutanoate) | (R)-2,3-Dihydroxy-3-methylbutanoate + NADP+ <=> (S)-2-Acetolactate + H+ + NADPH | cytosol | 1.1.1.86 | 216592.3.4303.peg | -
LPAMS: Lipoamide synthase | S-Acetyldihydrolipoamide + Thiamine diphosphate => Hydroxy ethyl Thiamin diphosphate + lipoamide | cytosol | 1.2.4.1 | EC042_RS00625 | -
IPMDr: 3-isopropylmalate dehydrogenase (EC 1.1.1.85) | 3-Carboxy-2-hydroxy-4-methylpentanoate + NAD+ <=> 3-Carboxy-4-methyl-2-oxopentanoate + H+ + NADH | cytosol | 1.1.1.85 | 216592.3.84.peg | -
OMCDC: 2-Oxo-4-methyl-3-carboxypentanoate decarboxylation | 3-Carboxy-4-methyl-2-oxopentanoate + H+ => 4-methyl-2-oxopentanoate + CO2 | cytosol | 1.1.1.85 | - | -
IPPMIa: 3-isopropylmalate dehydratase | 3-Carboxy-2-hydroxy-4-methylpentanoate <=> 2-Isopropylmaleate + H2O | cytosol | 4.2.1.33 | 216592.3.82_16.peg or 216592.3.83_15.peg | -
IPPMIb: 2-isopropylmalate hydratase | 2-Isopropylmaleate + H2O <=> 3-Carboxy-3-hydroxy-4-methylpentanoate | cytosol | 4.2.1.33 | 216592.3.82_16.peg or 216592.3.83_15.peg | -
MACCOAT: 2-Methylacetyl-CoA thiolase | 2-methylacetoacetyl-CoA(4-) + CoA => Acetyl-CoA + Propanoyl-CoA | cytosol | 2.3.1.16 | WP_000531922.1 or EC042_RS13805 or WP_000438753.1 or EC042_RS13205 or EC042_RS22485 | -
MMCD: Methylmalonyl Coenzyme A Decarboxylase | H+ + (S)-methylmalonyl-CoA(5-) => CO2 + Propanoyl-CoA | cytosol | 4.1.1.9 | WP_000122080.1 or EC042_RS16710 | -
MMCOAHL: (2R,3S)-2-methylmalyl-CoA hydro-lyase (2-methylfumaryl-CoA-forming) | L-erythro-3-Methylmalyl-CoA <=> H2O + H+ + Mesaconyl-CoA | cytosol | - | EC042_RS13800 or EC042_RS22490 | -